Sulfur metabolism in Fusobacterium animalis
Subsystem of 76859.52 (emmamglass/PATHGENN), a genome-scale metabolic model of Fusobacterium animalis. It holds 3 reactions and 3 genes.
The model file names no subsystems; reactions are grouped by the subsystem or pathway that their identifiers have in BiGG, VMH, KEGG or MetaCyc, so a group may be only a fragment of its pathway.
Gene identifiers with a prefix, such as fne:FSDG_00452, appear to be sequence matches in KEGG and can belong to other species.

1. 3'-Phospho-5'-Adenylyl Sulfate 3'-Phosphohydrolase (rxn33222_c), EC 3.1.3.7
   3-phosphoadenylylsulfate + H2O => APS + Phosphate  (cytosol)
   Genes: fne:FSDG_00452 or pdf:CD630DERM_13110

2. alkanesulfonate, reduced-FMN:oxygen oxidoreductase (rxn07204_c), EC 1.14.14.5
   Alkanesulfonate + O2 + FMNH2 <=> H2O + FMN + Sulfite + RCHO  (cytosol)
   Genes: pam:PANA_1376

3. L-Homocysteine Hydrogen-Sulfide-Lyase (Deaminating; 2-Oxobutanoate-Forming) (rxn00949_c), EC 4.4.1.2
   H2O + Homocysteine => NH3 + H+ + 2-Oxobutyrate + H2S  (cytosol)

Genes: fne:FSDG_00452, pdf:CD630DERM_13110, pam:PANA_1376